Porphyrin and chlorophyll metabolism in an organism or community that the file does not name
Subsystem of GCF_964063385.1_Latilactobacillus_curvatus_J116_protein_gapfilled_noO2_appliedMedium (Shinzen31/content), a genome-scale metabolic model of an organism or community that the file does not name. It holds 6 reactions and 3 genes.
The model file names no subsystems; reactions are grouped by the subsystem or pathway that their identifiers have in BiGG, VMH, KEGG or MetaCyc, so a group may be only a fragment of its pathway.

- Siroheme + 2 H+ <=> Sirohydrochlorin + Fe2+ in the cytosol. S-Adenosyl-L-methionine:uroporphyrin-III C-methyltransferase (EC 4.99.1.4), no gene assigned.
- Cbl + ATP => Calomide + Triphosphate in the cytosol. ATP:cob(I)alamin Co-beta-adenosyltransferase (EC 2.5.1.17), encoded by WP_039099163.1 or WP_076787130.1.
- Cobinamide + ATP + H+ => Triphosphate + Adenosyl cobinamide in the cytosol. ATP:cobinamide Cobeta-adenosyltransferase (EC 2.5.1.17), encoded by WP_039099163.1 or WP_076787130.1.
- tRNA-Glu + ATP + L-Glutamate => L-Glutamyl-tRNA-Glu + PPi + AMP + H+ in the cytosol. L-Glutamate:tRNA(Glu) ligase (AMP-forming) (EC 6.1.1.17, 6.1.1.24), encoded by WP_004265028.1 or WP_004265028.1.
- CoproporphyrinogenIII + 3 A <=> Coproporphyrin III + 3 AH2 in the cytosol. rxn11593, no gene assigned.
- Cob(I)yrinate diamide + ATP + H+ => Adenosyl cobyrinate diamide + Triphosphate in the cytosol. ATP:cob(I)yrinic acid-a,c-diamide Cobeta-adenosyltransferase (EC 2.5.1.17), encoded by WP_039099163.1 or WP_076787130.1.

Genes: WP_039099163.1, WP_076787130.1, WP_004265028.1